784613.4 (emmamglass/ProbioticsAndWomensHealth): Reactions with no subsystem
Organism: Lactobacillus delbrueckii subsp. bulgaricus PB2003/044-T3-4
101 reactions and 95 genes.
The model names genes by KEGG entries, such as bsym:CIT39_26695. These are probably homologs, not this organism's own genes.

- Adenylylselenate + ATP <-> 3'-Phosphoadenylylselenate + ADP + H+ in the cytosol. ATP:adenylylsulfate 3'-phosphotransferase (EC 2.7.1.25), encoded by bsym:CIT39_26695 or rpc:RPC_4017 or fer:FNB15_04195 or cad:Curi_c25190 or aol:S58_11700.
- 2-Dehydro-D-galactonate + NADP <-> NADPH + 2,5-diketo-D-gluconate + H+ in the cytosol. 2-dehydro-L-idonate:NADP+ 5-oxidoreductase (EC 1.1.1.274), encoded by lde:LDBND_1749 or alo:CRK56180 or dih:G7047_27470.
- (2Z,6Z,10Z,14Z,18Z,22Z,26Z,30Z,34E,38E)-3,7,11,15,19,23,27,31,35,39,43-undecamethyltetratetraconta-2,6,10,14,18,22,26,30,34,38,42-undecaen-1-yl phosphate + UDP-glucose <-> alpha-D-Glucopyranosyl-diphospho-ditrans,octacis-undecaprenol + UMP in the cytosol. UDP-glucose:ditrans,octacis-undecaprenyl-phosphate glucose phosphotransferase (EC 2.7.8.31), encoded by bic:LMTR13_09660 or hmu:Hmuk_1450.
- 5beta-Cholestane-3alpha,7alpha,26-triol + NAD <-> 3alpha,7alpha-Dihydroxy-5beta-cholestan-26-al + NADH + H+ in the cytosol. rxn03282 (EC 1.1.1.1), encoded by spei:EHW89_08225 or lpx:ASU28_06905 or aff:H3L97_04685.
- NADH + H+ + Oxidized glutathione <-> NAD + 2 GSH in the cytosol. glutathione-disulfide reductase (EC 1.8.1.7), encoded by llm:llmg_2331 or lde:LDBND_1037.
- N-Acetylmuramoyl-Ala + H2O <-> N-Acetyl-D-muramoate + L-Alanine in the cytosol. N-Acetylmuramoyl-Ala amidohydrolase (EC 3.5.1.28), encoded by bmet:BMMGA3_02310 or lkl:DKL58_08265 or lde:LDBND_0216 or roc:HF520_02550 or stc:str2006 or lamy:B1745_00840 or lbu:LBUL_0199 or strs:SSAL8618_05020 or baco:OXB_0356.
- 0.05 L-Histidine + 0.5 L-Alanine + 0.25 L-Arginine + 0.5 L-Asparagine + 0.5 L-Aspartate + 0.05 L-Cysteine + 0.25 L-Glutamine + 0.5 L-Glutamate + 0.5 Glycine + 0.5 L-Isoleucine + 0.5 L-Leucine + 0.5 L-Lysine + 0.25 L-Methionine + 0.5 L-Phenylalanine + 0.25 L-Proline + 0.5 L-Serine + 0.5 L-Threonine + 0.05 L-Tryptophan + 0.25 L-Tyrosine + 0.5 L-Valine + H2O + 20 ATP -> Protein biosynthesis + 20 ADP + 20 Phosphate in the cytosol. Protein biosynthesis, no gene assigned.
- 0.4 Protein biosynthesis + 0.15 RNA transcription + 0.05 DNA replication + 0.05 Lipid + 0.2 Cell Wall polymer + 0.2 Cofactor Pool + 20 H2O + 20 ATP -> Biomass + 20 ADP + 20 Phosphate in the cytosol. Biomass Reaction, no gene assigned.
- Vitamin K + NADH + H+ <-> Reduced Vitamin K + NAD in the cytosol. NADH:(quinone-acceptor) oxidoreductase (EC 1.6.5.2), encoded by lbu:LBUL_1100 or lde:LDBND_0033.
- Adenosine 3-5-bisphosphate + H2O -> Phosphate + AMP in the cytosol. 3'(2'),5'-BISPHOSPHATE-NUCLEOTIDASE-RXN (EC 3.1.3.7), encoded by dal:Dalk_2742 or ldb:Ldb1609 or roc:HF520_08895 or dtu:Dtur_1211.
- tRNA with a 3' cytidine + CTP <-> tRNA with a 3' CC + PPi + H+ in the cytosol. CTP:tRNA cytidylyltransferase (EC 2.7.7.72), encoded by ldb:Ldb1280 or lai:LAC30SC_04890.
- tRNA with a 3' CC + ATP <-> tRNA with a 3' CCA end + PPi + H+ in the cytosol. ATP:tRNA adenylyltransferase (EC 2.7.7.72), encoded by ldb:Ldb1280 or lai:LAC30SC_04890.
- dTDPglucose <-> dTDP-galactose in the cytosol. dTDPglucose 4-epimerase (EC 5.1.3.2), encoded by ldb:Ldb1792 or flu:CHH17_03550.
- 2 GTP <-> 2 PPi + 2 H+ + cdiGMP in the cytosol. Pled (EC 2.7.7.65), encoded by alp:LPB137_03155 or gen:GM3709_169 or ccx:COCOR_01535 or wri:WRi_002100 or bmar:HF888_03145 or cthd:CDO33_10005 or mpur:MARPU_04290 or slr:L21SP2_3225 or ddr:Deide_2p00540 or mzi:HWN40_09105.
- cdiGMP + H2O <-> 5'-Phosphoguanylyl(3'->5')guanosine + H+ in the cytosol. Phosphodiesterase (Misleading) (EC 3.1.4.52), encoded by kre:GWK63_13785 or kna:B0W47_00965 or cko:CKO_00437 or gxl:H845_1457.
- tRNA uridine + C15812 + ATP <-> tRNA containing s2U + C15811 + PPi + AMP in the cytosol. [enzyme]-S-sulfanylcysteine:tRNA-uridine sulfurtransferase(ATP-hydrolysing) (EC 2.8.1.4), encoded by ldb:Ldb0755.
- D-Glc-beta-(1->4)-Glc-alpha-1-diphospho-ditrans,octacis-undecaprenol + GDP-mannose <-> D-Man-alpha-(1->3)-D-Glc-beta-(1->4)-D-Glc-alpha-1-diphospho-ditrans,octacis-undecaprenol + GDP in the cytosol. GDP-mannose:D-Glc-beta-(1->4)-Glc-alpha-1-diphospho-ditrans,octacis-undecaprenol 3-alpha-mannosyltransferase (EC 2.4.1.252), encoded by mmb:Mmol_1788.
- NAD + 4-(Phosphonooxy)-threonine -> NADH + CO2 + 3-Amino-2-oxopropyl phosphate in the cytosol. 4-(phosphonooxy)threonine:NAD oxidoreductase (EC 1.1.1.262), encoded by rhj:HZY79_12550.
- Monocarboxylic acid amide + H2O <-> Carboxylic acid + NH3 in the cytosol. Monocarboxylic acid amide amidohydrolase (EC 3.5.1.4), encoded by vei:Veis_0353 or lagg:B0E33_10030.
- 2-Glyceride + H2O <-> Carboxylic acid + H+ + Glycerol in the cytosol. 2-Acylglycerol Acylhydrolase (EC 3.1.1.23), encoded by lcp:LC55x_4674.
- 2 Phosphatidylglycerol dioctadecanoyl <-> cardiolipin tetraoctadecanoyl + Glycerol in the cytosol. cardiolipin synthase (periplasmic, n-C18:0), no gene assigned.
- cardiolipin tetraoctadecanoyl + H2O <-> 1,2-dioctadecanoyl-sn-glycerol 3-phosphate + Phosphatidylglycerol dioctadecanoyl in the cytosol. cardiolipin hydrolase (periplasm, n-C18:0), no gene assigned.
- H2O + 1,2-dioctadecanoyl-sn-glycerol 3-phosphate <-> H+ + ocdca + 2-octadecanoyl-sn-glycerol 3-phosphate in the cytosol. Phospholipase A1 (phosphatidate, n-C18:0) (periplasm) (EC 3.1.1.32), no gene assigned.
- 2-octadecanoyl-sn-glycerol 3-phosphate + H2O <-> ocdca + 2 H+ + Glycerol-3-phosphate in the cytosol. Lysophospholipase L2 (2-acylglycerophosphotidate, n-C18:0) (EC 3.1.1.5), no gene assigned.
- 2-hexadecanoyl-sn-glycerol 3-phosphate + H2O <-> 2 H+ + Glycerol-3-phosphate + Palmitate in the cytosol. Lysophospholipase L2 (2-acylglycerophosphotidate, n-C16:0) (EC 3.1.1.5), no gene assigned.
- Glycerol-3-phosphate + CDP-1,2-ditetradecanoylglycerol <-> Phosphatidylglycerophosphate ditetradecanoyl + CMP in the cytosol. Phosphatidylglycerol synthase (n-C14:0) (EC 2.7.8.5), no gene assigned.
- 0.005 Diglucosyl-1,2 dimyristoylglycerol + 0.005 Phosphatidylglycerophosphate ditetradecanoyl + 0.005 Phosphatidylglycerophosphate dihexadecanoyl + 0.005 Phosphatidylglycerol dioctadecanoyl + 0.005 Diglucosyl-1,2 dipalmitoylglycerol + 0.005 Monoglucosyl-1,2 dipalmitoylglycerol + 0.005 Monoglucosyl-1,2 dimyristoylglycerol -> Lipid in the cytosol. Lipid composition, no gene assigned.
- Glycerol-3-phosphate + CDP-1,2-dihexadecanoylglycerol <-> Phosphatidylglycerophosphate dihexadecanoyl + CMP in the cytosol. Phosphatidylglycerol synthase (n-C16:0) (EC 2.7.8.5), no gene assigned.
- H2O + 1-tetradecanoyl-sn-glycerol 3-phosphate <-> H+ + Glycerol-3-phosphate + Myristic acid in the cytosol. Lysophospholipase L1 (2-acylglycerophosphotidate, n-C14:0) (periplasm) (EC 3.1.1.5), no gene assigned.
- 1,2-ditetradecanoyl-sn-glycerol 3-phosphate + H2O <-> 1-tetradecanoyl-sn-glycerol 3-phosphate + 2 H+ + Myristic acid in the cytosol. Phospholipase A2 (phosphatidate, n-C14:0) (periplasm) (EC 3.1.1.4), no gene assigned.
- H2O + 1,2-dihexadecanoyl-sn-glycerol 3-phosphate <-> H+ + Palmitate + 2-hexadecanoyl-sn-glycerol 3-phosphate in the cytosol. Phospholipase A1 (phosphatidate, n-C16:0) (periplasm) (EC 3.1.1.32), no gene assigned.
- 3 H2O + NADP + H2S <-> NADPH + 5 H+ + Sulfite in the cytosol. Hydrogen Sulfide Nadp Oxidoreductase, encoded by rpc:RPC_0660 or thio:AYJ59_01460.
- H2S2O3 + O-Acetyl-L-serine + trdrd <-> Sulfite + Acetate + H+ + L-Cysteine + trdox in the cytosol. O3-Acetyl-L-serine acetate-lyase (adding hydrogen sulfide) (EC 2.5.1.47, 2.5.1.49), encoded by pfla:Pflav_073950 or lde:LDBND_0325 or ldb:Ldb1458.
- ATP + Acetate + ACP <-> PPi + AMP + H+ + Acetyl-ACP in the cytosol. acetate:[acyl-carrier-protein] ligase (AMP-forming) (EC 6.2.1.35), no gene assigned.
- L-Cysteine + O-Succinyl-L-homoserine -> Cystathionine + Succinate + H+ in the cytosol. O-Succinylhomoserine (Thiol)-Lyase (EC 2.5.1.48), encoded by lor:AYI71_14770.
- 2'-Deoxyribonucleoside triphosphate + H2O + trdox <-> Ribonucleoside triphosphate + trdrd in the cytosol. 2'-Deoxyribonucleoside Triphosphate:Oxydized-Thioredoxin 2'-Oxidoreductase (EC 1.17.4.2), encoded by lde:LDBND_0069.
- Acyl-[acyl-carrier protein] + NADP <-> trans-2,3-Dehydroacyl-[acyl-carrier protein] + NADPH + H+ in the cytosol. 1.3.1.10-RXN (EC 1.3.1.104, 1.3.1.39), encoded by lde:LDBND_0832.
- Cyanoglycoside + H2O <-> Cyanohydrin + D-Glucose in the cytosol. Cyanoglycoside glucohydrolase (EC 3.2.1.21), encoded by noa:BKM31_32915.
- Galactose + D-Glucose -> LACT + H2O in the cytosol. B-Galactosidase (EC 3.2.1.108, 3.2.1.23), encoded by lde:LDBND_1076 or fmg:HYN48_03960 or lrs:PX52LOC_03356.
- ATP + D-Fructose <-> ADP + H+ + D-fructose-6-phosphate in the cytosol. Fructokinase (EC 2.7.1.1, 2.7.1.4), encoded by lde:LDBND_0039 or lhr:R0052_00080.
- NADH + 2 H+ + Riboflavin <-> Reduced riboflavin + NAD in the cytosol. Reduced-Riboflavin:Nad+ Oxidoreductase (EC 1.5.1.30, 1.5.1.41), encoded by lde:LDBND_1905 or lbu:LBUL_1907.
- NADH + FAD + H+ <-> FADH2 + NAD in the cytosol. Fadh2:Nad+ Oxidoreductase (EC 1.5.1.37), encoded by lde:LDBND_1905 or lbu:LBUL_1907.
- NADP + 6-O-phosphonato-alpha-D-glucopyranose <-> NADPH + H+ + 6-phospho-D-glucono-1-5-lactone in the cytosol. Glucose 6-Phosphate Dehydrogenase (G6P-A) (EC 1.1.1.49), encoded by lde:LDBND_1519.
- cellobiose 6-phoshate + H2O <-> beta-D-Glucose + beta-D-Glucose 6-phosphate in the cytosol. 6-Phospho-Beta-D-Glucosyl-(1->4)-D-Glucose 6-Phosphoglucohydrolase (EC 3.2.1.86), encoded by lrm:LRC_02290 or lrm:LRC_19590 or lde:LDBND_0262 or lali:LA20249_06645 or lde:LDBND_1131.
- H2O + Melibiose <-> Galactose + ALPHA-D-GLUCOSE in the cytosol. Melibiose Galactohydrolase (Glc-A), encoded by lde:LDBND_1125.
- Lipoamide + H+ + 3-Methyl-2-oxobutanoate -> S-(2-Methylpropionyl)-dihydrolipoamide + CO2 in the cytosol. 3-Methyl-2-Oxobutanoate:Lipoamide Oxidoreductase(Decarboxylating And Acceptor-2-Methylpropanoylating) (EC 1.2.4.4), encoded by sta:STHERM_c19760.
- 2-Oxo-3-methylvalerate + H+ + Lipoamide <-> S-(2-Methylbutanoyl)-dihydrolipoamide + CO2 in the cytosol. 2-oxoisovalerate dehydrogenase, putative / 3-methyl-2-oxobutanoate dehydrogenase, putative / branched-chain alpha-keto acid dehydrogenase E1 alpha subunit, putative (EC 1.2.4.4), encoded by sta:STHERM_c19760.
- UDP-L-arabinofuranose <-> UDP-L-arabinose in the cytosol. Os03g0599800 protein (EC 5.4.99.30), encoded by lde:LDBND_1840.
- H2O + ATP + Selenomethionine <-> Se-Adenosylselenomethionine + Phosphate + PPi + H+ in the cytosol. Atp:L-Selenomethione S-Adenosyltransferase (EC 2.5.1.6), encoded by lde:LDBND_1494.
- ATP + N-Acetyl-beta-D-glucosamine <-> 2-acetamido-2-deoxy-1-O-phosphonato-alpha-D-glucopyranose + ADP + H+ in the cytosol. ATP:N-acetyl-D-glucosamine 1-phosphotransferase (EC 2.7.1.162), encoded by mbas:ALGA_0544 or pacd:EGX94_02510.
- Starch <-> Dextrin in the cytosol. Alpha-Amylase, Amy3, Putative / 1,4-Alpha-D-Glucan Glucanohydrolase, Putative (EC 3.2.1.1), encoded by lde:LDBND_1673.
- 1,2-Diacyl-3-O-(alpha-D-glucopyranosyl)-sn-glycerol + UDP-glucose <-> Glcalpha1->2Glcalpha1->3acyl2Gro + UDP in the cytosol. Udp-Glucose:1,2-Diacyl-3-O-(Alpha-D-Glucopyranosyl)-Sn-Glycerol (1->2) Glucosyltransferase (EC 2.4.1.208), encoded by str:Sterm_3633 or avs:AWM76_09695.
- N-Acyl-L-homoserine lactone + H2O <-> N-Acyl-L-homoserine + H+ in the cytosol. N-acyl-L-homoserine-lactone lactonohydrolase (EC 3.1.1.81), encoded by pth:PTH_2407.
- Aldoxime <-> R-CN + H2O in the cytosol. Acetaldehyde oxime hydro-lyase (EC 4.99.1.5), encoded by noh:G5V57_16060.
- Cobalt-precorrin 6B + 2 S-Adenosyl-L-methionine <-> Cobalt-precorrin 8 + CO2 + 2 S-Adenosyl-homocysteine + H+ in the cytosol. precorrin-6Y C5,15-methyltransferase (decarboxylating) (EC 2.1.1.132), encoded by mif:Metin_0155.
- 4-Carboxy-4-hydroxy-2-oxoadipate <-> 4-Carboxy-2-oxo-3-hexenedioate + H2O in the cytosol. 4-Carboxy-4-hydroxy-2-oxoadipate hydro-lyase (EC 4.2.1.80), encoded by ebw:BWG_0239.
- Glycodeoxycholate + H2O <-> Deoxycholate + Glycine in the cytosol. Glycodeoxycholate amidohydrolase (EC 3.5.1.24), encoded by lmu:LBLM1_10135.
- Taurodeoxycholate + H2O <-> Taurine + Deoxycholate in the cytosol. Taurodeoxycholate amidohydrolase (EC 3.5.1.24), encoded by lmu:LBLM1_10135.
- H2O + 1,3-Bisphospho-D-glycerate -> Phosphate + H+ + 3-Phosphoglycerate in the cytosol. Acylphosphatase (EC 3.6.1.7), encoded by lde:LDBND_1424.
- dATP + 0.5 dCTP + TTP + 0.5 dGTP + 4 ATP + H2O -> DNA replication + 4 ADP + 4 Phosphate + PPi in the cytosol. DNA replication, no gene assigned.
- 2-Aceto-2-hydroxybutanoate + NADPH + H+ <-> H2O + NADP + 3MOP in the cytosol. Lumped Isoleucine Synthesis (EC 1.1.1.86, 4.2.1.9), no gene assigned.
- 2 ferredoxin (oxidized) 2[4Fe-4S] + CO + H2O <-> 2 ferredoxin (reduced) 2[4Fe-4S] + CO2 + 3 H+ in the cytosol. carbon monoxide dehydrogenase / acetyl-CoA synthase 2, no gene assigned.
- CoA + Phenylpyruvate + 2 ferredoxin (oxidized) 2[4Fe-4S] <-> CO2 + H+ + Phenylacetyl-CoA + 2 ferredoxin (reduced) 2[4Fe-4S] in the cytosol. indolepyruvate ferredoxin oxidoreductase (phenylpyvurate), no gene assigned.
- O2 + Phenylacetyl-CoA + H2 <-> 1,2-Dihydroxy-1,2-dihydrophenylacetyl-CoA in the cytosol. Phenylacetyl-CoA oxygenase/reductase, no gene assigned.
- 1,2-Dihydroxy-1,2-dihydrophenylacetyl-CoA + 2 H2O + CoA <-> Acetyl-CoA + H+ + (3S)-3-Hydroxyadipyl-CoA + H2 in the cytosol. 1,2-Dihydroxy-1,2-dihydrophenylacetyl-CoA Hydratase/Isomerase/Ketothiolase complex, no gene assigned.
- L-2-Amino-4-(hydroxymethylphosphinyl)butanoate + Acetyl-CoA <-> N-Acetylphinothricin + CoA + H+ in the cytosol. acetyl-CoA:phosphinothricin N-acetyltransferase (EC 2.3.1.183), encoded by sast:CD934_19325.
- Acetyl-CoA + Carboxybiotin-carboxyl-carrier protein <-> Malonyl-CoA + Holo-[carboxylase] in the cytosol. Acetyl-Coa Carboxylase (Biotin-Dependent) (EC 6.4.1.2), encoded by lde:LDBND_0831 or lde:LDBND_0830.
- Holo-[carboxylase] + ATP + H2CO3 <-> Carboxybiotin-carboxyl-carrier protein + ADP + Phosphate + H+ in the cytosol. biotin carboxylase (EC 6.3.4.14), encoded by lde:LDBND_0829.
- 6 NADH + PPi + AMP + 7 Acetyl-CoA + 7 H+ + 6 FADH2 -> Myristic acid + 6 H2O + ATP + 6 NAD + 7 CoA + 6 FAD in the cytosol. Fatty acid oxidation (tetradecanoate), no gene assigned.
- 7 NADH + PPi + AMP + 8 Acetyl-CoA + 8 H+ + 7 FADH2 -> 7 H2O + ATP + 7 NAD + 8 CoA + 7 FAD + Palmitate in the cytosol. Fatty acid oxidation (n-C16:0), no gene assigned.
- 0.005 ABEE + 0.005 Ca2+ + 0.005 Fe2+ + 0.005 K+ + 0.005 BIOT + 0.005 PAN + 0.005 Pyridoxol + 0.005 Folate + 0.005 Nicotinamide + 0.005 Riboflavin + 0.005 Thiamin + 0.005 Co2+ + 0.005 Mn2+ + 0.005 Mg + 0.005 Na+ + 0.005 Cl- + 0.005 Acetyl-CoA + 0.0005 CoA + 0.0005 FAD + 0.005 NAD + 0.005 NADH + 0.005 NADP + 0.005 NADPH + 0.005 ATP + 0.005 ADP + 0.5 Phosphate + 0.005 PPi + 0.005 GTP + 0.005 GDP -> Cofactor Pool in the cytosol. Cofactor Pool, no gene assigned.
- 5 NADH + PPi + AMP + 6 Acetyl-CoA + 6 H+ + 5 FADH2 -> 5 H2O + ATP + 5 NAD + 6 CoA + 5 FAD + ddca in the cytosol. Fatty acid oxidation (Dodecanoate, Lauric Acid, C12:0), no gene assigned.
- 8 NADH + PPi + AMP + 9 Acetyl-CoA + 9 H+ + 8 FADH2 -> 8 H2O + ATP + 8 NAD + 9 CoA + 8 FAD + ocdca in the cytosol. Fatty acid oxidation (octadecanoate), no gene assigned.
- 40 H2O + 40 ATP + N2 + 12 Reduced-ferredoxins <-> 40 ADP + 40 Phosphate + 2 NH3 + 26 H+ + 3 H2 + 12 Oxidized-ferredoxins in the cytosol. rxn41598_c (EC 1.18.6.2), no gene assigned.
- NAD + 2 Oxidizedferredoxin + 2 H2 <-> NADH + 3 H+ + 2 Reducedferredoxin in the cytosol. hydrogen:NAD+, ferredoxin oxidoreductase (EC 1.12.1.4), no gene assigned.
- 10 2-Oxoglutarate + 10 L-Glutamine + 20 H+ + 7 Reducedferredoxin <-> 20 L-Glutamate + 7 Oxidizedferredoxin in the cytosol. L Glutamate Ferredoxin Oxidoreductase Transaminating, no gene assigned.
- NAD + 2 Formate + 2 Oxidized-ferredoxins <-> NADH + 2 CO2 + H+ + 2 Reduced-ferredoxins in the cytosol. rxn41785_c (EC 1.17.1.11), no gene assigned.
- 3 Nitrite <-> Nitrate + H2O + H+ + 2 NO in the cytosol. Nitrite:Nitrite Oxidoreductase (EC 1.7.6.1), no gene assigned.
- 2 O2 + 2 NO + NADH-P-OR-NOP <-> H+ + 2 Nitrate + NAD(P)+ in the cytosol. Nitric Oxide,Nad(P)H:Oxygen Oxidoreductase (EC 1.14.12.17), no gene assigned.
- O2 + 2 H+ + ABEE + NADH-P-OR-NOP <-> H2O + CO2 + p-Aminophenol + NAD(P)+ in the cytosol. 4-Aminobenzoate Hydroxylase (EC 1.14.13.27), no gene assigned.
- Undecaprenyl-diphospho-N-acetylmuramoyl-(N-acetylglucosamine)-L-alanyl-gamma-D-glutamyl-L-lysyl-D-alanyl-D-alanine + Undecaprenyl-diphospho-N-acetylmuramoyl--N-acetylglucosamine-L-ala-D-glu-meso-2-6-diaminopimeloyl-D-ala-D-ala + 4 ATP + H2O -> generic peptidoglycan (mass) + Bactoprenyl diphosphate + 0.5 D-Alanine + 4 ADP + 4 Phosphate in the cytosol. Peptidoglycan synthesis, no gene assigned.
- 0.05 Teichoic acid + 1.5 generic peptidoglycan (mass) -> Cell Wall polymer in the cytosol. Gram positive cell wall biosynthesis, no gene assigned.
- 1,2-Diacyl-sn-glycerol dihexadecanoyl + ATP <-> 1,2-dihexadecanoyl-sn-glycerol 3-phosphate + ADP in the cytosol. diacylglycerol kinase (n-C16:0) (EC 2.7.1.107), no gene assigned.
- CTP + 1,2-dihexadecanoyl-sn-glycerol 3-phosphate <-> CDP-1,2-dihexadecanoylglycerol + PPi + H+ in the cytosol. CDP-diacylglycerol synthetase (n-C16:0) (EC 2.7.7.41), no gene assigned.
- 3 O2 + 12 H+ + 4 Cytochrome c2+ <-> 6 H2O + 4 Cytochrome c3+ in the cytosol. Ferrocytochrome C Oxygen Oxidoreductase, no gene assigned.
- 0.5 CTP + 0.5 UTP + 2 ATP + 0.5 GTP + H2O -> RNA transcription + 2 ADP + 2 Phosphate + PPi in the cytosol. RNA transcription, no gene assigned.
- UTP + Mevalonic acid <-> UDP + H+ + 5-phosphomevalonate in the cytosol. mevalonate kinase (utp), no gene assigned.
- UDP-glucose + 1,2-Diacyl-sn-glycerol dihexadecanoyl <-> UDP + Monoglucosyl-1,2 dipalmitoylglycerol in the cytosol. palmitoyl-UDP-glucosyltransferase (monoglucosyl), no gene assigned.
- Monoglucosyl-1,2 dipalmitoylglycerol + UDP-glucose <-> Diglucosyl-1,2 dipalmitoylglycerol + UDP in the cytosol. palmitoyl-UDP-glucosyltransferase (diglucosyl), no gene assigned.
- N-Acetyl-beta-D-mannosaminyl-1,4-N-acetyl-D- glucosaminyldiphosphoundecaprenol + CDPglycerol -> CMP + Teichoic acid in the cytosol. Teichoic acid biosynthesis, no gene assigned.
- L-Malate + Q <-> Oxaloacetate + QH2 in the cytosol. malate dehydrogenase (acceptor), no gene assigned.
- H2O [extracellular] + ATP [cytosol] + 2 K+ [extracellular] + 3 Na+ [extracellular] <-> ADP [cytosol] + Phosphate [cytosol] + H+ [cytosol] + 2 K+ [cytosol] + 3 Na+ [cytosol]. Sodium Pump (EC 3.6.3.9, 7.2.2.l), no gene assigned.
- NAD + H+ + Fenchyl alcohol <-> NADH + (R)-(+)-Citronellal in the cytosol. alcohol dehydrogenase [NAD(P)+] (EC 1.1.1.71), no gene assigned.
- (R)-(+)-Citronellal + H2O + NAD <-> NADH + Decanoate in the cytosol. Aldehyde Dehydrogenase [Nad(P)+] (EC 1.2.1.5), no gene assigned.
- 1,2-Diacyl-sn-glycerol ditetradecanoyl + UDP-glucose <-> Monoglucosyl-1,2 dimyristoylglycerol + UDP in the cytosol. myristoyl-UDP-glucosyltransferase (monoglucosyl), no gene assigned.
- UDP-glucose + Monoglucosyl-1,2 dimyristoylglycerol <-> UDP + Diglucosyl-1,2 dimyristoylglycerol in the cytosol. myristoyl-UDP-glucosyltransferase (diglucosyl), no gene assigned.
- NAD + Isovaleryl-CoA <-> NADH + H+ + Dimethylacryloyl-CoA in the cytosol. acyl-CoA dehydrogenase (isovaleryl-CoA) (EC 1.3.99.10), no gene assigned.
- H2O + ATP + CO2 + Dimethylacryloyl-CoA -> 3-Methylglutaconyl-CoA + ADP + Phosphate + 2 H+ in the cytosol. rxn11036, no gene assigned.
- ATP + 1,2-Diacyl-sn-glycerol ditetradecanoyl <-> ADP + 1,2-ditetradecanoyl-sn-glycerol 3-phosphate in the cytosol. diacylglycerol kinase (n-C14:0) (EC 2.7.1.107), no gene assigned.
- CTP + 1,2-ditetradecanoyl-sn-glycerol 3-phosphate <-> CDP-1,2-ditetradecanoylglycerol + PPi + H+ in the cytosol. CDP-diacylglycerol synthetase (n-C14:0) (EC 2.7.7.41), no gene assigned.
- 3 H2O + 3 NADPH + Selenide <-> 3 NADP + 10 H+ + Selenite in the cytosol. Hydrogen selenide:NADP+ oxidoreductase (EC 1.8.1.2), no gene assigned.

Genes: lor:AYI71_14770, bsym:CIT39_26695, rpc:RPC_4017, fer:FNB15_04195, cad:Curi_c25190, aol:S58_11700, lde:LDBND_1749, alo:CRK56180, dih:G7047_27470, bic:LMTR13_09660, hmu:Hmuk_1450, spei:EHW89_08225, lpx:ASU28_06905, aff:H3L97_04685, llm:llmg_2331, lde:LDBND_1037, bmet:BMMGA3_02310, lkl:DKL58_08265, lde:LDBND_0216, roc:HF520_02550, stc:str2006, lamy:B1745_00840, lbu:LBUL_0199, strs:SSAL8618_05020, baco:OXB_0356, kre:GWK63_13785, kna:B0W47_00965, cko:CKO_00437, gxl:H845_1457, lbu:LBUL_1100, lde:LDBND_0033, lde:LDBND_0829, dal:Dalk_2742, ldb:Ldb1609, roc:HF520_08895, dtu:Dtur_1211, ldb:Ldb1280, lai:LAC30SC_04890, sast:CD934_19325, ldb:Ldb1792, flu:CHH17_03550, pfla:Pflav_073950, lde:LDBND_0325, ldb:Ldb1458, alp:LPB137_03155, gen:GM3709_169, ccx:COCOR_01535, wri:WRi_002100, bmar:HF888_03145, cthd:CDO33_10005, mpur:MARPU_04290, slr:L21SP2_3225, ddr:Deide_2p00540, mzi:HWN40_09105, ldb:Ldb0755, mmb:Mmol_1788, rhj:HZY79_12550, vei:Veis_0353, lagg:B0E33_10030, lde:LDBND_1076, fmg:HYN48_03960, lrs:PX52LOC_03356, rpc:RPC_0660, thio:AYJ59_01460, lde:LDBND_0832, noa:BKM31_32915, lde:LDBND_0039, lhr:R0052_00080, lde:LDBND_1905, lbu:LBUL_1907, lde:LDBND_1519, lrm:LRC_02290, lrm:LRC_19590, lde:LDBND_0262, lali:LA20249_06645, lde:LDBND_1131, lde:LDBND_1125, sta:STHERM_c19760, lde:LDBND_1840, lde:LDBND_0831, lde:LDBND_0830, lde:LDBND_1494, mbas:ALGA_0544, pacd:EGX94_02510, lcp:LC55x_4674, lde:LDBND_1673, lde:LDBND_0069, str:Sterm_3633, avs:AWM76_09695, pth:PTH_2407, noh:G5V57_16060, mif:Metin_0155, ebw:BWG_0239, lmu:LBLM1_10135, lde:LDBND_1424